One subsystem of AGORA2 Streptococcus mutans TCI 234, a genome-scale metabolic model of Streptococcus mutans TCI 234, version 2.01: 4 reactions and 5 genes.

reaction | equation | compartment | EC | gene rule | PMID
Retinol Dehydrogenase (All-Trans) | NAD+ + All-trans-Retinol ⇌ H+ + NADH + All-trans-Retinal | cytosol | 1.1.1.1, 1.1.1.105 | KAI_RS0100585 or KAI_RS0108100 | -
Retinol Isomerase (11-Cis) | All-trans-Retinol ⇌ 11-cis-retinol | cytosol | 5.2.1.7 | tpiA | -
Long-Chain-Alcohol O-Fatty-Acyltransferase | Palmitoyl-CoA (n-C16:0CoA) + 11-cis-retinol ⇌ 11-Cis-Retinyl-Palmitate + CoA | cytosol | 2.3.1.75, 2.3.1.76, 2.3.1.135 | WP_019319150.1 or KAI_RS0104560 | -
Acyl-CoA:retinol O-acyltransferase | Acyl coenzyme A + All-trans-Retinol ⇌ Retinyl Ester + CoA + H+ | cytosol | - | KAI_RS0104560 or WP_019319150.1 | -

Genes: WP_019319150.1, KAI_RS0104560, KAI_RS0100585, KAI_RS0108100, tpiA

Subsystem: Vitamin A metabolism